Organism: Escherichia coli (strain SE11)
Category: Metabolic
Propagated by homology from PW002021

Summary
Oxaloglycolate (2-Hydroxy-3-oxosuccinate) interacts with a tartrate dehydrogenase resulting in a L-tartrate. L-tartrate then interacts with tartrate dehydrogenase resulting in a Oxaloacetate. Oxaloacetate and acetyl-coa interact to result in a citrate which is processed by a aconitate hydratase resulting in a cis-Aconitate and further more into a isocitrate which will eventually be procressed into a glyoxylic acid. Glyoxylic acid can either be metabolized into L-malic acid by a reaction with acetyl-CoA and Water through a malate synthase G which also releases hydrogen ion and Coenzyme A. L-malic acid is then incorporated into the TCA cycle. Glyoxylic acid can also be metabolized by glyoxylate carboligase, releasing a carbon dioxide and tartronate semialdehyde. The latter compound is then reduced by an NADH driven tartronate semialdehyde reductase 2 resulting in glyceric acid. Glyceric acid is phosphorylated by a glycerate kinase 2 resulting in a 3-phosphoglyceric acid. This compound is then integrated into various other pathways: cysteine biosynthesis, serine biosynthesis and glycolysis and pyruvate dehydrogenase.

Pathway: Glycolate and Glyoxylate Degradation II (PW552070)